AGORA2 Lactobacillus reuteri DSM 20016: Glycolysis/gluconeogenesis
Organism: Lactobacillus reuteri DSM 20016
29 reactions and 58 genes.
Reactions are grouped by the subsystem they have in other AGORA2 strains.

reaction | equation | compartment | EC | gene rule | PMID
AHPPM: alpha-D-Hexose 1-phosphate 1,6-phosphomutase | alpha-D-Hexose 1-phosphate <-> alpha-D-Hexose 6-phosphate | cytoplasm | - | FC53_RS04805 or WP_003669573.1 or FC53_RS04520 | -
ALCD2x: alcohol dehydrogenase (ethanol) | Ethanol + NAD+ <-> Acetaldehyde + H+ + NADH | cytoplasm | 1.1.1.1, 1.1.1.71 | WP_003668861.1 or WP_003668948.1 or WP_003669075.1 or WP_011953576.1 or FC53_RS03765 or FC53_RS09000 or FC53_RS03195 or WP_003669358.1 or FC53_RS01895 or WP_011953576.1 or WP_003669075.1 or WP_003669358.1 or FC53_RS03195 or FC53_RS01895 or FC53_RS09000 or FC53_RS03765 or WP_003668948.1 or WP_003668861.1 | -
ALDD2x: Aldehyde Dehydrogenase (Acetaldehyde, NAD) | Acetaldehyde + H2O + NAD+ -> Acetate + 2 H+ + NADH | cytoplasm | 1.2.1.3, 1.2.1.5 | WP_003669177.1 | -
ACS: Acetyl Coenzyme A Synthetase | Acetate + ATP + CoA -> Acetyl-CoA + AMP + Diphosphate | cytoplasm | 6.2.1.1 | - | -
PDHbr: pyruvate dehydrogenase (dihydrolipoamide) reversible | S-Acetyldihydrolipoamide + CoA <-> Acetyl-CoA + dihydrolipoamide | cytoplasm | 2.3.1.12 | FC53_RS00895 | -
PDHc: pyruvate dehydrogenase (dihydrolipoamide dehydrogenase) | dihydrolipoamide + NAD+ -> H+ + lipoamide + NADH | cytoplasm | 1.8.1.4 | FC53_RS00900 or FC53_RS02190 | -
ALCD3ir: alcohol dehydrogenase (propanol) | H+ + NADH + Propanal -> NAD+ + 1-Propanol | cytoplasm | 1.1.1.1, 1.1.1.2, 1.1.1.202 | - | -
ENO: Enolase | D-Glycerate 2-phosphate <-> H2O + Phosphoenolpyruvate | cytoplasm | 4.2.1.11 | FC53_RS09200 | -
PYK: Pyruvate Kinase | ADP + H+ + Phosphoenolpyruvate -> ATP + Pyruvate | cytoplasm | 2.7.1.40 | WP_003665875.1 or FC53_RS05210 | -
LDH_L: L-Lactate Dehydrogenase | L-lactate + NAD+ <-> H+ + NADH + Pyruvate | cytoplasm | 1.1.1.27 | FC53_RS05765 or WP_003669420.1 or FC53_RS02280 or FC53_RS05490 or WP_003667903.1 or FC53_RS07210 or WP_003668523.1 or WP_003665815.1 or FC53_RS02610 or FC53_RS06180 or WP_011953379.1 or FC53_RS05765 or FC53_RS07210 or WP_003667903.1 or WP_003669420.1 or FC53_RS05490 or FC53_RS02280 or WP_003668523.1 or WP_003665815.1 or FC53_RS02610 or FC53_RS06180 or WP_011953379.1 | -
FRUK: fructose-1-phosphate kinase | ATP + D-Fructose 1-phosphate -> ADP + D-Fructose 1,6-bisphosphate + H+ | cytoplasm | 2.7.1.56 | WP_011953582.1 or FC53_RS01430 | -
FBA: Fructose-Bisphosphate Aldolase | D-Fructose 1,6-bisphosphate <-> Dihydroxyacetone phosphate + Glyceraldehyde 3-phosphate | cytoplasm | 4.1.2.13 | FC53_RS08100 | -
TPI: Triose-Phosphate Isomerase | Dihydroxyacetone phosphate <-> Glyceraldehyde 3-phosphate | cytoplasm | 5.3.1.1 | FC53_RS09205 or FC53_RS02160 or FC53_RS08105 | -
GAPD: Glyceraldehyde-3-Phosphate Dehydrogenase | Glyceraldehyde 3-phosphate + NAD+ + phosphate <-> 3-Phospho-D-glyceroyl phosphate + H+ + NADH | cytoplasm | 1.2.1.12, 1.2.1.59 | FC53_RS09215 | -
DPGM: Diphosphoglyceromutase | 3-Phospho-D-glyceroyl phosphate <-> 2,3-bisphosphonato-D-glycerate(5-) + H+ | cytoplasm | 5.4.2.4 | FC53_RS04990 | -
PGK: Phosphoglycerate Kinase | 3-Phospho-D-glycerate + ATP <-> 3-Phospho-D-glyceroyl phosphate + ADP | cytoplasm | 2.7.2.3 | WP_003667083.1 or FC53_RS09210 or WP_003667472.1 | -
GALM1r: aldose 1-epimerase (glucose), reversible | beta D-glucose <-> D-glucose | cytoplasm | 5.1.3.3 | FC53_RS01875 or WP_011953445.1 | -
HEX1: Hexokinase (D-Glucose:ATP) | ATP + D-glucose -> ADP + D-Glucose 6-phosphate + H+ | cytoplasm | 2.7.1.1, 2.7.1.2 | FC53_RS00350 or WP_003668439.1 | -
G6PI: alpha-D-Glucose 6-phosphate ketol-isomerase | D-Glucose 6-phosphate <-> beta-D-glucose 6-phosphate | cytoplasm | 5.3.1.9 | WP_003667509.1 or FC53_RS06250 | -
G6PI3: beta-D-Glucose 6-phosphate ketol-isomerase | beta-D-glucose 6-phosphate <-> D-Fructose 6-phosphate | cytoplasm | 5.3.1.9 | WP_003667509.1 or FC53_RS06250 | -
PFK: Phosphofructokinase | ATP + D-Fructose 6-phosphate -> ADP + D-Fructose 1,6-bisphosphate + H+ | cytoplasm | 2.7.1.11 | FC53_RS03730 or FC53_RS05675 | -
PGI: Glucose-6-Phosphate Isomerase | D-Glucose 6-phosphate <-> D-Fructose 6-phosphate | cytoplasm | 5.3.1.9 | WP_003667509.1 or FC53_RS06250 | -
PGMT2: phosphoglucomutase | beta D-Glucose 1-phosphate <-> beta-D-glucose 6-phosphate | cytoplasm | 5.4.2.2 | FC53_RS04805 or FC53_RS04520 or WP_003669573.1 or FC53_RS04805 or WP_003669573.1 or FC53_RS04520 | -
PGMT: Phosphoglucomutase | D-Glucose 1-phosphate <-> D-Glucose 6-phosphate | cytoplasm | 5.4.2.2, 5.4.2.5, 5.4.2.8 | WP_003667456.1 or FC53_RS04520 or WP_003669573.1 or FC53_RS04805 | -
HEXb: ATPD-glucose 6-phosphotransferase | ATP + beta D-glucose -> ADP + beta-D-glucose 6-phosphate + H+ | cytoplasm | 2.7.1.1 | WP_003668439.1 or FC53_RS00350 | -
PEPCK: Phosphoenolpyruvate Carboxykinase (GTP) | GTP + Oxaloacetate -> CO2 + GDP + Phosphoenolpyruvate | cytoplasm | 4.1.1.32 | FC53_RS00190 | -
PFK_2: Phosphofructokinase | ATP + D-Tagatose 6-phosphate -> ADP + H+ + D-Tagatose 1,6-biphosphate | cytoplasm | 2.7.1.11 | FC53_RS03730 or FC53_RS05675 or FC53_RS01430 or WP_011953582.1 | -
PGM: Phosphoglycerate Mutase | D-Glycerate 2-phosphate <-> 3-Phospho-D-glycerate | cytoplasm | 5.4.2.1, 5.4.2.11, 5.4.2.12 | WP_003669019.1 or FC53_RS03345 or FC53_RS04610 or WP_003669169.1 or WP_003668306.1 or WP_003667231.1 or WP_003667318.1 | -
r0392: D-Glyceraldehyde:NAD+ Oxidoreductase Ec:1.2.1.3 | D-Glyceraldehyde + H2O + NAD+ <-> D-glycerate + 2 H+ + NADH | cytoplasm | 1.2.1.3 | WP_003669177.1 | -